Pathway: Fatty acid metabolism - Neisseria meningitidis 510612 (serogroup A)
KEGG pathway nmx01212
Organism: Neisseria meningitidis 510612 (serogroup A) (Prokaryotes > Bacteria > Betaproteobacteria > Neisseria)
Projected from a reference pathway through KEGG orthologs, so not all of it need apply to this organism.
Only part of this genome's gene assignments is listed here.
Class: Pathway map

Fatty acid biosynthesis, elongation (module M00083, complete in this genome)
1. Acetyl-[acyl-carrier protein] + Malonyl-[acyl-carrier protein] => Acetoacetyl-[acp]. Acetyl-[acyl-carrier protein] + Malonyl-[acyl-carrier protein] <=> Acetoacetyl-[acp] + CO2 + Acyl-carrier protein (R04355, EC 2.3.1.179). Catalysed by 3-oxoacyl-[acyl-carrier-protein] synthase II: fabF-1 (NMA510612_0043), fabF2 (NMA510612_2205).
2. Acetoacetyl-[acp] => (3R)-3-Hydroxybutanoyl-[acyl-carrier protein]. (3R)-3-Hydroxybutanoyl-[acyl-carrier protein] + NADP+ <=> Acetoacetyl-[acp] + NADPH + H+ (R04533, EC 1.1.1.100). Catalysed by 3-oxoacyl-[acyl-carrier protein] reductase: fabG (NMA510612_0587).
3. (3R)-3-Hydroxybutanoyl-[acyl-carrier protein] => But-2-enoyl-[acyl-carrier protein]. (3R)-3-Hydroxybutanoyl-[acyl-carrier protein] <=> But-2-enoyl-[acyl-carrier protein] + H2O (R04428, EC 4.2.1.59). Catalysed by 3-hydroxyacyl-[acyl-carrier-protein] dehydratase: fabZ (NMA510612_0111).
4. But-2-enoyl-[acyl-carrier protein] => Butyryl-[acp]. Butyryl-[acp] + NAD+ <=> But-2-enoyl-[acyl-carrier protein] + NADH + H+ (R04429, EC 1.3.1.9). Catalysed by enoyl-[acyl-carrier protein] reductase I: fabI (NMA510612_2439). Alternatively: Butyryl-[acp] + NADP+ <=> But-2-enoyl-[acyl-carrier protein] + NADPH + H+ (R04430, EC 1.3.1.10). Catalysed by enoyl-[acyl-carrier protein] reductase I: fabI.
5. Butyryl-[acp] + Malonyl-[acyl-carrier protein] => 3-Oxohexanoyl-[acp]. Butyryl-[acp] + Malonyl-[acyl-carrier protein] <=> 3-Oxohexanoyl-[acp] + CO2 + Acyl-carrier protein (R04952, EC 2.3.1.179). Catalysed by 3-oxoacyl-[acyl-carrier-protein] synthase II: fabF-1, fabF2.
6. 3-Oxohexanoyl-[acp] => (3R)-3-Hydroxyhexanoyl-[acyl-carrier protein]. (3R)-3-Hydroxyhexanoyl-[acyl-carrier protein] + NADP+ <=> 3-Oxohexanoyl-[acp] + NADPH + H+ (R04953, EC 1.1.1.100). Catalysed by 3-oxoacyl-[acyl-carrier protein] reductase: fabG.
7. (3R)-3-Hydroxyhexanoyl-[acyl-carrier protein] => trans-Hex-2-enoyl-[acp]. (3R)-3-Hydroxyhexanoyl-[acyl-carrier protein] <=> trans-Hex-2-enoyl-[acp] + H2O (R04954, EC 4.2.1.59). Catalysed by 3-hydroxyacyl-[acyl-carrier-protein] dehydratase: fabZ.
8. trans-Hex-2-enoyl-[acp] => Hexanoyl-[acp]. Hexanoyl-[acp] + NAD+ <=> trans-Hex-2-enoyl-[acp] + NADH + H+ (R04955, EC 1.3.1.9). Catalysed by enoyl-[acyl-carrier protein] reductase I: fabI. Alternatively: Hexanoyl-[acp] + NADP+ <=> trans-Hex-2-enoyl-[acp] + NADPH + H+ (R04956, EC 1.3.1.10). Catalysed by enoyl-[acyl-carrier protein] reductase I: fabI.
9. Hexanoyl-[acp] + Malonyl-[acyl-carrier protein] => 3-Oxooctanoyl-[acp]. Hexanoyl-[acp] + Malonyl-[acyl-carrier protein] <=> 3-Oxooctanoyl-[acp] + CO2 + Acyl-carrier protein (R04957, EC 2.3.1.179). Catalysed by 3-oxoacyl-[acyl-carrier-protein] synthase II: fabF-1, fabF2.
10. 3-Oxooctanoyl-[acp] => (3R)-3-Hydroxyoctanoyl-[acyl-carrier protein]. (3R)-3-Hydroxyoctanoyl-[acyl-carrier protein] + NADP+ <=> 3-Oxooctanoyl-[acp] + NADPH + H+ (R04536, EC 1.1.1.100). Catalysed by 3-oxoacyl-[acyl-carrier protein] reductase: fabG.
11. (3R)-3-Hydroxyoctanoyl-[acyl-carrier protein] => trans-Oct-2-enoyl-[acp]. (3R)-3-Hydroxyoctanoyl-[acyl-carrier protein] <=> trans-Oct-2-enoyl-[acp] + H2O (R04537, EC 4.2.1.59). Catalysed by 3-hydroxyacyl-[acyl-carrier-protein] dehydratase: fabZ.
12. trans-Oct-2-enoyl-[acp] => Octanoyl-[acp]. Octanoyl-[acp] + NAD+ <=> trans-Oct-2-enoyl-[acp] + NADH + H+ (R04958, EC 1.3.1.9). Catalysed by enoyl-[acyl-carrier protein] reductase I: fabI. Alternatively: Octanoyl-[acp] + NADP+ <=> trans-Oct-2-enoyl-[acp] + NADPH + H+ (R04959, EC 1.3.1.10). Catalysed by enoyl-[acyl-carrier protein] reductase I: fabI.
13. Octanoyl-[acp] + Malonyl-[acyl-carrier protein] => 3-Oxodecanoyl-[acp]. Octanoyl-[acp] + Malonyl-[acyl-carrier protein] <=> 3-Oxodecanoyl-[acp] + CO2 + Acyl-carrier protein (R04960, EC 2.3.1.179). Catalysed by 3-oxoacyl-[acyl-carrier-protein] synthase II: fabF-1, fabF2.
14. 3-Oxodecanoyl-[acp] => (3R)-3-Hydroxydecanoyl-[acyl-carrier protein]. (3R)-3-Hydroxydecanoyl-[acyl-carrier protein] + NADP+ <=> 3-Oxodecanoyl-[acp] + NADPH (R04534, EC 1.1.1.100). Catalysed by 3-oxoacyl-[acyl-carrier protein] reductase: fabG.
15. (3R)-3-Hydroxydecanoyl-[acyl-carrier protein] => trans-Dec-2-enoyl-[acp]. (3R)-3-Hydroxydecanoyl-[acyl-carrier protein] <=> trans-Dec-2-enoyl-[acp] + H2O (R04535, EC 4.2.1.59). Catalysed by 3-hydroxyacyl-[acyl-carrier-protein] dehydratase: fabZ.
16. trans-Dec-2-enoyl-[acp] => Decanoyl-[acp]. Decanoyl-[acp] + NAD+ <=> trans-Dec-2-enoyl-[acp] + NADH + H+ (R04961, EC 1.3.1.9). Catalysed by enoyl-[acyl-carrier protein] reductase I: fabI. Alternatively: Decanoyl-[acp] + NADP+ <=> trans-Dec-2-enoyl-[acp] + NADPH + H+ (R04962, EC 1.3.1.10). Catalysed by enoyl-[acyl-carrier protein] reductase I: fabI.
17. Decanoyl-[acp] + Malonyl-[acyl-carrier protein] => 3-Oxododecanoyl-[acp]. Decanoyl-[acp] + Malonyl-[acyl-carrier protein] <=> 3-Oxododecanoyl-[acp] + CO2 + Acyl-carrier protein (R04963, EC 2.3.1.179). Catalysed by 3-oxoacyl-[acyl-carrier-protein] synthase II: fabF-1, fabF2.
18. 3-Oxododecanoyl-[acp] => (3R)-3-Hydroxydodecanoyl-[acyl-carrier protein]. (3R)-3-Hydroxydodecanoyl-[acyl-carrier protein] + NADP+ <=> 3-Oxododecanoyl-[acp] + NADPH + H+ (R04964, EC 1.1.1.100). Catalysed by 3-oxoacyl-[acyl-carrier protein] reductase: fabG.
19. (3R)-3-Hydroxydodecanoyl-[acyl-carrier protein] => trans-Dodec-2-enoyl-[acp]. (3R)-3-Hydroxydodecanoyl-[acyl-carrier protein] <=> trans-Dodec-2-enoyl-[acp] + H2O (R04965, EC 4.2.1.59). Catalysed by 3-hydroxyacyl-[acyl-carrier-protein] dehydratase: fabZ.
20. trans-Dodec-2-enoyl-[acp] => Dodecanoyl-[acyl-carrier protein]. Dodecanoyl-[acyl-carrier protein] + NAD+ <=> trans-Dodec-2-enoyl-[acp] + NADH + H+ (R04724, EC 1.3.1.9). Catalysed by enoyl-[acyl-carrier protein] reductase I: fabI. Alternatively: Dodecanoyl-[acyl-carrier protein] + NADP+ <=> trans-Dodec-2-enoyl-[acp] + NADPH + H+ (R04725, EC 1.3.1.10). Catalysed by enoyl-[acyl-carrier protein] reductase I: fabI.
21. Dodecanoyl-[acyl-carrier protein] + Malonyl-[acyl-carrier protein] => 3-Oxotetradecanoyl-[acp]. Dodecanoyl-[acyl-carrier protein] + Malonyl-[acyl-carrier protein] <=> 3-Oxotetradecanoyl-[acp] + CO2 + Acyl-carrier protein (R04726, EC 2.3.1.179). Catalysed by 3-oxoacyl-[acyl-carrier-protein] synthase II: fabF-1, fabF2.
22. 3-Oxotetradecanoyl-[acp] => (3R)-3-Hydroxytetradecanoyl-[acyl-carrier protein]. (3R)-3-Hydroxytetradecanoyl-[acyl-carrier protein] + NADP+ <=> 3-Oxotetradecanoyl-[acp] + NADPH + H+ (R04566, EC 1.1.1.100). Catalysed by 3-oxoacyl-[acyl-carrier protein] reductase: fabG.
23. (3R)-3-Hydroxytetradecanoyl-[acyl-carrier protein] => trans-Tetradec-2-enoyl-[acp]. (3R)-3-Hydroxytetradecanoyl-[acyl-carrier protein] <=> trans-Tetradec-2-enoyl-[acp] + H2O (R04568, EC 4.2.1.59). Catalysed by 3-hydroxyacyl-[acyl-carrier-protein] dehydratase: fabZ.
24. trans-Tetradec-2-enoyl-[acp] => Tetradecanoyl-[acp]. Tetradecanoyl-[acp] + NAD+ <=> trans-Tetradec-2-enoyl-[acp] + NADH + H+ (R04966, EC 1.3.1.9). Catalysed by enoyl-[acyl-carrier protein] reductase I: fabI. Alternatively: Tetradecanoyl-[acp] + NADP+ <=> trans-Tetradec-2-enoyl-[acp] + NADPH + H+ (R04967, EC 1.3.1.10). Catalysed by enoyl-[acyl-carrier protein] reductase I: fabI.
25. Tetradecanoyl-[acp] + Malonyl-[acyl-carrier protein] => 3-Oxohexadecanoyl-[acp]. Tetradecanoyl-[acp] + Malonyl-[acyl-carrier protein] <=> 3-Oxohexadecanoyl-[acp] + CO2 + Acyl-carrier protein (R04968, EC 2.3.1.179). Catalysed by 3-oxoacyl-[acyl-carrier-protein] synthase II: fabF-1, fabF2.
26. 3-Oxohexadecanoyl-[acp] => (3R)-3-Hydroxypalmitoyl-[acyl-carrier protein]. (3R)-3-Hydroxypalmitoyl-[acyl-carrier protein] + NADP+ <=> 3-Oxohexadecanoyl-[acp] + NADPH + H+ (R04543, EC 1.1.1.100). Catalysed by 3-oxoacyl-[acyl-carrier protein] reductase: fabG.
27. (3R)-3-Hydroxypalmitoyl-[acyl-carrier protein] => trans-Hexadec-2-enoyl-[acp]. (3R)-3-Hydroxypalmitoyl-[acyl-carrier protein] <=> trans-Hexadec-2-enoyl-[acp] + H2O (R04544, EC 4.2.1.59). Catalysed by 3-hydroxyacyl-[acyl-carrier-protein] dehydratase: fabZ.
28. trans-Hexadec-2-enoyl-[acp] => Hexadecanoyl-[acp]. Hexadecanoyl-[acp] + NAD+ <=> trans-Hexadec-2-enoyl-[acp] + NADH + H+ (R04969, EC 1.3.1.9). Catalysed by enoyl-[acyl-carrier protein] reductase I: fabI. Alternatively: Hexadecanoyl-[acp] + NADP+ <=> trans-Hexadec-2-enoyl-[acp] + NADPH + H+ (R04970, EC 1.3.1.10). Catalysed by enoyl-[acyl-carrier protein] reductase I: fabI.

Fatty acid biosynthesis, initiation (module M00082, complete in this genome)
1. Acetyl-CoA => Malonyl-CoA. ATP + Acetyl-CoA + HCO3- <=> ADP + Orthophosphate + Malonyl-CoA (R00742, EC 6.4.1.2). Catalysed by acetyl-CoA carboxylase, biotin carboxylase subunit: accC (NMA510612_0658); acetyl-CoA carboxylase carboxyl transferase subunit alpha: accA (NMA510612_1500); acetyl-CoA carboxylase carboxyl transferase subunit beta: accD (NMA510612_0986); acetyl-CoA carboxylase biotin carboxyl carrier protein: accB (NMA510612_0659).
2. Malonyl-CoA => Malonyl-[acyl-carrier protein]. Malonyl-CoA + Acyl-carrier protein <=> CoA + Malonyl-[acyl-carrier protein] (R01626, EC 2.3.1.39). Catalysed by [acyl-carrier-protein] S-malonyltransferase: fabD (NMA510612_0590).
3. From the substrate of step 1: Acetyl-CoA => Acetyl-[acyl-carrier protein]. Reaction R01624.
4. Acetyl-[acyl-carrier protein] + Malonyl-[acyl-carrier protein] => Acetoacetyl-[acp]. Reaction R04355 (fabF-1, fabF2), as in step 1 of module M00083.
* Alternative to steps 3-4: Acetyl-CoA + Malonyl-[acyl-carrier protein] => Acetoacetyl-[acp]. Acetyl-CoA + Malonyl-[acyl-carrier protein] <=> Acetoacetyl-[acp] + CoA + CO2 (R10707, EC 2.3.1.180). Catalysed by 3-oxoacyl-[acyl-carrier-protein] synthase III: fabH (NMA510612_0592).

Further reactions
* Hexadecanoyl-[acp] => 3-Oxostearoyl-[acp]. Hexadecanoyl-[acp] + Malonyl-[acyl-carrier protein] <=> 3-Oxostearoyl-[acp] + Acyl-carrier protein + CO2 (R07762, EC 2.3.1.179). Catalysed by 3-oxoacyl-[acyl-carrier-protein] synthase II: fabF-1, fabF2.
* 3-Oxostearoyl-[acp] => (3R)-3-Hydroxyoctadecanoyl-[acyl-carrier protein]. 3-Oxostearoyl-[acp] + NADPH + H+ <=> (3R)-3-Hydroxyoctadecanoyl-[acyl-carrier protein] + NADP+ (R07763, EC 1.1.1.100). Catalysed by 3-oxoacyl-[acyl-carrier protein] reductase: fabG.
* (3R)-3-Hydroxyoctadecanoyl-[acyl-carrier protein] => (2E)-Octadecenoyl-[acp]. (3R)-3-Hydroxyoctadecanoyl-[acyl-carrier protein] <=> (2E)-Octadecenoyl-[acp] + H2O (R07764, EC 2.3.1.-, 4.2.1.-). Catalysed by 3-hydroxyacyl-[acyl-carrier-protein] dehydratase: fabZ.
* (2E)-Octadecenoyl-[acp] => Octadecanoyl-[acyl-carrier protein]. (2E)-Octadecenoyl-[acp] + NADH + H+ <=> Octadecanoyl-[acyl-carrier protein] + NAD+ (R07765, EC 1.3.1.9). Catalysed by enoyl-[acyl-carrier protein] reductase I: fabI.

Modules complete in this genome
* Fatty acid biosynthesis, initiation (M00082)
* Fatty acid biosynthesis, elongation (M00083)
